Gut microbiome atlas model msp_0213: Fatty Acid Degradation
Organism: Flavonifractor plautii (metagenomic species pangenome msp_0213)
11 reactions.
The model file names no subsystems; reactions are grouped by the subsystem or pathway that their identifiers have in BiGG, VMH, KEGG or MetaCyc, so a group may be only a fragment of its pathway.

- CoA + Acetoacetyl-CoA → 2 Acetyl-CoA in the cytosol. Acetyl-CoA:acetyl-CoA C-acetyltransferase (EC 2.3.1.16, 2.3.1.9), no gene assigned.
- FADH2 + (2E)-Hexadecenoyl-CoA → FAD + Palmitoyl-CoA in the cytosol. Palmitoyl-CoA:oxygen 2-oxidoreductase (EC 1.3.3.6, 1.3.99.3, 1.3.99.13, 1.3.99.-), no gene assigned.
- (S)-3-Hydroxybutyryl-CoA ⇌ H2O + Crotonyl-CoA in the cytosol. (S)-3-Hydroxybutanoyl-CoA hydro-lyase (EC 4.2.1.17), no gene assigned.
- Crotonyl-CoA + FADH2 → FAD + Butyryl-CoA in the cytosol. Butanoyl-CoA:oxygen 2-oxidoreductase (EC 1.3.3.6, 1.3.99.2, 1.3.99.3, 1.3.99.-), no gene assigned.
- FADH2 + (2E)-Octenoyl-CoA → FAD + Octanoyl-CoA in the cytosol. Octanoyl-CoA:oxygen 2-oxidoreductase (EC 1.3.3.6, 1.3.99.3, 1.3.99.13, 1.3.99.-), no gene assigned.
- FADH2 + (2E)-Dodecenoyl-CoA → FAD + Lauroyl-CoA in the cytosol. Lauroyl-CoA:(acceptor) 2,3-oxidoreductase (EC 1.3.3.6, 1.3.99.3, 1.3.99.13, 1.3.99.-), no gene assigned.
- FADH2 + (2E)-Tetradecenoyl-CoA → FAD + Myristoyl-CoA in the cytosol. Tetradecanoyl-CoA:(acceptor) 2,3-oxidoreductase (EC 1.3.3.6, 1.3.99.3, 1.3.99.13, 1.3.99.-), no gene assigned.
- FADH2 + (2E)-Hexenoyl-CoA → FAD + Hexanoyl-CoA in the cytosol. Hexanoyl-CoA:(acceptor) 2,3-oxidoreductase (EC 1.3.3.6, 1.3.99.2, 1.3.99.3, 1.3.99.13, 1.3.99.-), no gene assigned.
- FADH2 + (2E)-Decenoyl-CoA → FAD + Decanoyl-CoA in the cytosol. Decanoyl-CoA:(acceptor) 2,3-oxidoreductase (EC 1.3.3.6, 1.3.99.3, 1.3.99.13, 1.3.99.-), no gene assigned.
- NADH + H+ + RCHO → NAD + 1-Alcohol in the cytosol. primary_alcohol:NAD+ oxidoreductase (EC 1.1.1.1, 1.1.1.71), no gene assigned.
- NAD + Reduced rubredoxin ⇌ NADH + H+ + Oxidized rubredoxin in the cytosol. Rubredoxin:NAD+ oxidoreductase (EC 1.18.1.1, 1.18.1.4), no gene assigned.